One subsystem of AGORA2 Mycobacterium avium subsp paratuberculosis MAP4, a genome-scale metabolic model of Mycobacterium avium subsp paratuberculosis MAP4, version 2.01: 19 reactions and 24 genes.
Reactions are grouped by the subsystem they have in other AGORA2 strains.

reaction | equation | compartment | EC | gene rule | PMID
3-hydroxycinnamate hydroxylase | 3-hydroxycinnamic acid + H+ + NADH + O2 → 2,3-dihydroxicinnamic acid + H2O + NAD+ | cytoplasm | 1.14.13.- | MAP4_RS15770 | -
2,3-dihydroxycinnamate 1,2-dioxygenase | 2,3-dihydroxicinnamic acid + O2 → H+ + 2-hydroxy-6-ketononatrienedioate | cytoplasm | 1.13.11.16 | MAP4_RS15765 or WP_003877235.1 | -
3-(3-hydroxy-phenyl)propionate hydroxylase | 3-(3-hydroxy-phenyl)propionate + H+ + NADH + O2 → 3-(2,3-Dihydroxyphenyl)propanoate + H2O + NAD+ | cytoplasm | 1.14.13.- | MAP4_RS15770 | -
2,3-dihydroxypheylpropionate 1,2-dioxygenase | 3-(2,3-Dihydroxyphenyl)propanoate + O2 → H+ + 2-Hydroxy-6-oxonona-2,4-diene-1,9-dioate | cytoplasm | 1.13.11.16 | MAP4_RS15765 or WP_003877235.1 | -
3-deoxy-D-arabino-heptulosonate 7-phosphate synthetase | D-Erythrose 4-phosphate + H2O + Phosphoenolpyruvate → 2-Dehydro-3-deoxy-D-arabino-heptonate 7-phosphate + phosphate | cytoplasm | 4.1.2.15 | unknown genes and MAP4_RS09565 | -
3-dehydroquinate synthase | 2-Dehydro-3-deoxy-D-arabino-heptonate 7-phosphate → 3-Dehydroquinate + phosphate | cytoplasm | 4.2.3.4 | WP_003877609.1 or MAP4_RS13730 | -
3-dehydroquinate dehydratase, irreversible | 3-Dehydroquinate → 3-Dehydroshikimate + H2O | cytoplasm | 4.2.1.10 | MAP4_RS13725 or WP_003877610.1 | -
shikimate dehydrogenase | 3-Dehydroshikimate + H+ + NADPH ⇌ NADP+ + Shikimate | cytoplasm | 1.1.1.25 | MAP4_RS13790 or WP_010949080.1 | -
shikimate kinase | ATP + Shikimate → ADP + H+ + Shikimate 5-phosphate | cytoplasm | 2.7.1.71 | 1199187.3.2851_1.peg | -
3-phosphoshikimate 1-carboxyvinyltransferase | Phosphoenolpyruvate + Shikimate 5-phosphate ⇌ 5-O-(1-Carboxyvinyl)-3-phosphoshikimate + phosphate | cytoplasm | 2.5.1.19 | 1199187.3.467.peg | -
chorismate synthase | 5-O-(1-Carboxyvinyl)-3-phosphoshikimate → chorismate + phosphate | cytoplasm | 4.2.3.5 | 1199187.3.2852_9.peg | -
chorismate mutase | chorismate → Prephenate | cytoplasm | 5.4.99.5 | 1199187.3.3061_10.peg | -
L-arogenate:2-oxoglutarate aminotransferase | L-Arogenate + Oxaloacetate ⇌ L-aspartate + Prephenate | cytoplasm | 2.6.1.57 | 1199187.3.2641_20.peg or 1199187.3.3727_17.peg or 1199187.3.4469_17.peg | -
prephenate dehydratase | H+ + Prephenate → CO2 + H2O + keto-phenylpyruvate | cytoplasm | 4.2.1.51 | 1199187.3.3792_13.peg | -
Phenylalanine Transaminase | 2-Oxoglutarate + L-phenylalanine ⇌ L-glutamate + keto-phenylpyruvate | cytoplasm | 2.6.1.1, 2.6.1.42, 2.6.1.5, 2.6.1.57, 2.6.1.58, 2.6.1.9 | 1199187.3.2641_20.peg or 1199187.3.3727_17.peg or 1199187.3.4469_17.peg | -
Melilotate 3-monooxygenase | H+ + Melilotate + NADH + O2 → 3-(2,3-Dihydroxyphenyl)propanoate + H2O + NAD+ | cytoplasm | 1.14.13.4 | MAP4_RS15770 | -
2-oxopent-4-enoate hydratase | H2O + 2-Oxopent-4-enoate → 4-Hydroxy-2-oxopentanoate | cytoplasm | 4.2.1.80 | MAP4_RS16610 or WP_003877137.1 | -
4-hydroxy-2-oxopentanoate aldolase | 4-Hydroxy-2-oxopentanoate → Acetaldehyde + Pyruvate | cytoplasm | 4.1.3.39 | WP_003875691.1 or MAP4_RS16600 or MAP4_RS16600 or WP_003875691.1 | -
L-Phenylalanine Carboxy-Lyase | H+ + L-phenylalanine → CO2 + 2-phenylethanamine | cytoplasm | 4.1.1.28, 4.1.1.53 | MAP4_RS13355 or WP_003877648.1 | -

Subsystem: Phenylalanine metabolism